Sulfur cycle - Thermotoga petrophila RKU-10
KEGG pathway tnp01320
Organism: Thermotoga petrophila RKU-10 (Prokaryotes > Bacteria > Thermotogota > Thermotoga)
The steps and any description are KEGG's general ones. This genome's genes are matched to them by orthology.
Class: Pathway map

[Reactions]
  Hydrogen sulfide => L-Cysteine. O-Acetyl-L-serine + Hydrogen sulfide <=> L-Cysteine + Acetate (R00897, EC 2.5.1.47). Catalysed by cysteine synthase: Tnap_0461.

[Modules complete in this genome]
  Cysteine biosynthesis, serine => cysteine (M00021)
